HOT1A3_carveme_annotations_gapfill_model_SEED_model (wosnat/HOT1A3-model): Fatty acid elongation
Organism: an organism or community that the file does not name
19 reactions and 8 genes.
The model file names no subsystems; reactions are grouped by the subsystem or pathway that their identifiers have in BiGG, VMH, KEGG or MetaCyc, so a group may be only a fragment of its pathway.

1. (S)-3-Hydroxytetradecanoyl-CoA:NAD+ oxidoreductase, EC 1.1.1.211, 1.1.1.35
   NAD + (S)-3-Hydroxytetradecanoyl-CoA <=> NADH + H+ + 3-Oxotetradecanoyl-CoA  (cytosol_0)
   Genes: ACZ81_RS06160 or ACZ81_RS09365 or ACZ81_RS02650

2. Lauroyl-CoA:acetyl-CoA C-acyltransferase, EC 2.3.1.16
   Acetyl-CoA + Lauroyl-CoA <=> CoA + 3-Oxotetradecanoyl-CoA  (cytosol_0)
   Genes: ACZ81_RS06155 or ACZ81_RS02645

3. (S)-3-Hydroxyhexadecanoyl-CoA hydro-lyase, EC 4.2.1.17, 4.2.1.74
   (S)-3-Hydroxyhexadecanoyl-CoA <=> H2O + (2E)-Hexadecenoyl-CoA  (cytosol_0)
   Genes: ACZ81_RS02650 or ACZ81_RS06160 or ACZ81_RS06280

4. (S)-Hydroxyhexanoyl-CoA:NAD+ oxidoreductase, EC 1.1.1.211, 1.1.1.35
   NAD + (S)-Hydroxyhexanoyl-CoA <=> NADH + H+ + 3-Oxohexanoyl-CoA  (cytosol_0)
   Genes: ACZ81_RS02650 or ACZ81_RS06160 or ACZ81_RS09365

5. butanoyl CoA acetyl CoA C butanoyltransferase, EC 2.3.1.16, 2.3.1.9
   Acetyl-CoA + Butyryl-CoA <=> CoA + 3-Oxohexanoyl-CoA  (cytosol_0)
   Genes: ACZ81_RS06155 or ACZ81_RS02645

6. (S)-Hydroxyhexanoyl-CoA hydro-lyase, EC 4.2.1.-, 4.2.1.17, 4.2.1.74
   (S)-Hydroxyhexanoyl-CoA <=> H2O + (2E)-Hexenoyl-CoA  (cytosol_0)
   Genes: ACZ81_RS06160 or ACZ81_RS02650 or ACZ81_RS06280

7. (S)-3-Hydroxyhexadecanoyl-CoA:NAD+ oxidoreductase, EC 1.1.1.211, 1.1.1.35
   NAD + (S)-3-Hydroxyhexadecanoyl-CoA <=> NADH + H+ + 3-Oxopalmitoyl-CoA  (cytosol_0)
   Genes: ACZ81_RS06160 or ACZ81_RS09365 or ACZ81_RS02650

8. myristoyl-CoA:acetylCoA C-myristoyltransferase, EC 2.3.1.155, 2.3.1.16
   Acetyl-CoA + Myristoyl-CoA <=> CoA + 3-Oxopalmitoyl-CoA  (cytosol_0)
   Genes: ACZ81_RS06155 or ACZ81_RS02645

9. Hexanoyl-CoA:acetyl-CoA C-acyltransferase, EC 2.3.1.16
   Acetyl-CoA + Hexanoyl-CoA <=> CoA + 3-Oxooctanoyl-CoA  (cytosol_0)
   Genes: ACZ81_RS02645 or ACZ81_RS06155

10. (S)-Hydroxyoctanoyl-CoA:NAD+ oxidoreductase, EC 1.1.1.211, 1.1.1.35
   NAD + (S)-Hydroxyoctanoyl-CoA <=> NADH + H+ + 3-Oxooctanoyl-CoA  (cytosol_0)
   Genes: ACZ81_RS02650 or ACZ81_RS06160 or ACZ81_RS09365

11. (S)-Hydroxydecanoyl-CoA hydro-lyase, EC 4.2.1.17, 4.2.1.74
   (S)-Hydroxydecanoyl-CoA <=> H2O + (2E)-Decenoyl-CoA  (cytosol_0)
   Genes: ACZ81_RS02650 or ACZ81_RS06160 or ACZ81_RS06280

12. (S)-3-Hydroxydodecanoyl-CoA hydro-lyase, EC 4.2.1.17, 4.2.1.74
   (S)-3-Hydroxydodecanoyl-CoA <=> H2O + (2E)-Dodecenoyl-CoA  (cytosol_0)
   Genes: ACZ81_RS06280 or ACZ81_RS06160 or ACZ81_RS02650

13. (S)-Hydroxydecanoyl-CoA:NAD+ oxidoreductase, EC 1.1.1.211, 1.1.1.35
   NAD + (S)-Hydroxydecanoyl-CoA <=> NADH + H+ + 3-Oxodecanoyl-CoA  (cytosol_0)
   Genes: ACZ81_RS09365 or ACZ81_RS06160 or ACZ81_RS02650

14. Octanoyl-CoA:acetyl-CoA C-acyltransferase, EC 2.3.1.16
   Acetyl-CoA + Octanoyl-CoA <=> CoA + 3-Oxodecanoyl-CoA  (cytosol_0)
   Genes: ACZ81_RS06155 or ACZ81_RS02645

15. (S)-Hydroxyoctanoyl-CoA hydro-lyase, EC 4.2.1.17, 4.2.1.74
   (S)-Hydroxyoctanoyl-CoA <=> H2O + (2E)-Octenoyl-CoA  (cytosol_0)
   Genes: ACZ81_RS06280 or ACZ81_RS02650 or ACZ81_RS06160

16. Decanoyl-CoA:acetyl-CoA C-acyltransferase, EC 2.3.1.16
   Acetyl-CoA + Decanoyl-CoA <=> CoA + 3-Oxododecanoyl-CoA  (cytosol_0)
   Genes: ACZ81_RS02645 or ACZ81_RS06155

17. (S)-3-Hydroxydodecanoyl-CoA:NAD+ oxidoreductase, EC 1.1.1.211, 1.1.1.35
   NAD + (S)-3-Hydroxydodecanoyl-CoA <=> NADH + H+ + 3-Oxododecanoyl-CoA  (cytosol_0)
   Genes: ACZ81_RS02650 or ACZ81_RS06160 or ACZ81_RS09365

18. Palmitoyl-CoA hydrolase, EC 3.1.2.2, 3.1.2.22
   H2O + Palmitoyl-CoA => CoA + H+ + Palmitate  (cytosol_0)
   Genes: ACZ81_RS07205 or ACZ81_RS10170

19. (S)-3-Hydroxytetradecanoyl-CoA hydro-lyase, EC 4.2.1.17, 4.2.1.74
   (S)-3-Hydroxytetradecanoyl-CoA <=> H2O + (2E)-Tetradecenoyl-CoA  (cytosol_0)
   Genes: ACZ81_RS06280 or ACZ81_RS02650 or ACZ81_RS06160

Genes: ACZ81_RS06160, ACZ81_RS09365, ACZ81_RS02650, ACZ81_RS06280, ACZ81_RS06155, ACZ81_RS02645, ACZ81_RS07205, ACZ81_RS10170